One subsystem of SRR9275264.asm1 (Gibbons-Lab/2021_microbiome_course_data), a genome-scale metabolic model of an organism or community that the file does not name: 195 reactions and 91 genes (part 1 of 2).
The model file names no subsystems; reactions are grouped by the subsystem or pathway that their identifiers have in BiGG, VMH, KEGG or MetaCyc, so a group may be only a fragment of its pathway.

- 1,2-Diacyl-sn-glycerol (ditetradecanoyl, n-C14:0) [periplasm] -> 1,2-Diacyl-sn-glycerol (ditetradecanoyl, n-C14:0) [cytosol]. 1,2 diacylglycerol transport via flipping (periplasm to cytoplasm, n-C14:0), no gene assigned.
- 1,2-Diacyl-sn-glycerol (ditetradec-7-enoyl, n-C14:1) [periplasm] -> 1,2-Diacyl-sn-glycerol (ditetradec-7-enoyl, n-C14:1) [cytosol]. 1,2 diacylglycerol transport via flipping (periplasm to cytoplasm, n-C14:1), no gene assigned.
- 1,2-Diacyl-sn-glycerol (dihexadecanoyl, n-C16:0) [periplasm] -> 1,2-Diacyl-sn-glycerol (dihexadecanoyl, n-C16:0) [cytosol]. 1,2 diacylglycerol transport via flipping (periplasm to cytoplasm, n-C16:0), no gene assigned.
- 1,2-Diacyl-sn-glycerol (dihexadec-9-enoyl, n-C16:1) [periplasm] -> 1,2-Diacyl-sn-glycerol (dihexadec-9-enoyl, n-C16:1) [cytosol]. 1,2 diacylglycerol transport via flipping (periplasm to cytoplasm, n-C16:1), no gene assigned.
- 1,2-Diacyl-sn-glycerol (dioctadecanoyl, n-C18:0) [periplasm] -> 1,2-Diacyl-sn-glycerol (dioctadecanoyl, n-C18:0) [cytosol]. 1,2 diacylglycerol transport via flipping (periplasm to cytoplasm, n-C18:0), no gene assigned.
- 1,2-Diacyl-sn-glycerol (dioctadec-11-enoyl, n-C18:1) [periplasm] -> 1,2-Diacyl-sn-glycerol (dioctadec-11-enoyl, n-C18:1) [cytosol]. 1,2 diacylglycerol transport via flipping (periplasm to cytoplasm, n-C18:1), no gene assigned.
- 2,5-diketo-D-gluconate [periplasm] + H+ [periplasm] -> 2,5-diketo-D-gluconate [cytosol] + H+ [cytosol]. 2 5 diketo D gluconate transport via proton symport  reversible  periplasm, no gene assigned.
- 2-Acyl-sn-glycero-3-phosphoethanolamine (n-C12:0) [periplasm] -> 2-Acyl-sn-glycero-3-phosphoethanolamine (n-C12:0) [cytosol]. 2-Acyl-sn-glycero-3-phosphoethanolamine (n-C12:0) transporter via facilitated diffusion (periplasm), no gene assigned.
- 2-Acyl-sn-glycero-3-phosphoethanolamine (n-C14:0) [periplasm] -> 2-Acyl-sn-glycero-3-phosphoethanolamine (n-C14:0) [cytosol]. 2-Acyl-sn-glycero-3-phosphoethanolamine (n-C14:0) transporter via facilitated diffusion (periplasm), no gene assigned.
- 2-Acyl-sn-glycero-3-phosphoethanolamine (n-C14:1) [periplasm] -> 2-Acyl-sn-glycero-3-phosphoethanolamine (n-C14:1) [cytosol]. 2-Acyl-sn-glycero-3-phosphoethanolamine (n-C14:1) transporter via facilitated diffusion (periplasm), no gene assigned.
- 2-Acyl-sn-glycero-3-phosphoethanolamine (n-C16:0) [periplasm] -> 2-Acyl-sn-glycero-3-phosphoethanolamine (n-C16:0) [cytosol]. 2-Acyl-sn-glycero-3-phosphoethanolamine (n-C16:0) transporter via facilitated diffusion (periplasm), no gene assigned.
- 2-Acyl-sn-glycero-3-phosphoethanolamine (n-C16:1) [periplasm] -> 2-Acyl-sn-glycero-3-phosphoethanolamine (n-C16:1) [cytosol]. 2-Acyl-sn-glycero-3-phosphoethanolamine (n-C16:1) transporter via facilitated diffusion (periplasm), no gene assigned.
- 2-Acyl-sn-glycero-3-phosphoethanolamine (n-C18:0) [periplasm] -> 2-Acyl-sn-glycero-3-phosphoethanolamine (n-C18:0) [cytosol]. 2-Acyl-sn-glycero-3-phosphoethanolamine (n-C18:0) transporter via facilitated diffusion (periplasm), no gene assigned.
- 2-Acyl-sn-glycero-3-phosphoethanolamine (n-C18:1) [periplasm] -> 2-Acyl-sn-glycero-3-phosphoethanolamine (n-C18:1) [cytosol]. 2-Acyl-sn-glycero-3-phosphoethanolamine (n-C18:1) transporter via facilitated diffusion (periplasm), no gene assigned.
- 2-Acyl-sn-glycero-3-phosphoglycerol (n-C12:0) [periplasm] -> 2-Acyl-sn-glycero-3-phosphoglycerol (n-C12:0) [cytosol]. 2-Acyl-sn-glycero-3-phosphoglycerol (n-C12:0) transporter via facilitated diffusion (periplasm), no gene assigned.
- 2-Acyl-sn-glycero-3-phosphoglycerol (n-C14:0) [periplasm] -> 2-Acyl-sn-glycero-3-phosphoglycerol (n-C14:0) [cytosol]. 2-Acyl-sn-glycero-3-phosphoglycerol (n-C14:0) transporter via facilitated diffusion (periplasm), no gene assigned.
- 2-Acyl-sn-glycero-3-phosphoglycerol (n-C14:1) [periplasm] -> 2-Acyl-sn-glycero-3-phosphoglycerol (n-C14:1) [cytosol]. 2-Acyl-sn-glycero-3-phosphoglycerol (n-C14:1) transporter via facilitated diffusion (periplasm), no gene assigned.
- 2-Acyl-sn-glycero-3-phosphoglycerol (n-C16:0) [periplasm] -> 2-Acyl-sn-glycero-3-phosphoglycerol (n-C16:0) [cytosol]. 2-Acyl-sn-glycero-3-phosphoglycerol (n-C16:0) transporter via facilitated diffusion (periplasm), no gene assigned.
- 2-Acyl-sn-glycero-3-phosphoglycerol (n-C16:1) [periplasm] -> 2-Acyl-sn-glycero-3-phosphoglycerol (n-C16:1) [cytosol]. 2-Acyl-sn-glycero-3-phosphoglycerol (n-C16:1) transporter via facilitated diffusion (periplasm), no gene assigned.
- 2-Acyl-sn-glycero-3-phosphoglycerol (n-C18:0) [periplasm] -> 2-Acyl-sn-glycero-3-phosphoglycerol (n-C18:0) [cytosol]. 2-Acyl-sn-glycero-3-phosphoglycerol (n-C18:0) transporter via facilitated diffusion (periplasm), no gene assigned.
- 2-Acyl-sn-glycero-3-phosphoglycerol (n-C18:1) [periplasm] -> 2-Acyl-sn-glycero-3-phosphoglycerol (n-C18:1) [cytosol]. 2-Acyl-sn-glycero-3-phosphoglycerol (n-C18:1) transporter via facilitated diffusion (periplasm), no gene assigned.
- 4-Aminobutanoate [periplasm] + H+ [periplasm] -> 4-Aminobutanoate [cytosol] + H+ [cytosol]. 4-aminobutyrate transport in via proton symport (periplasm), encoded by k141_29_124 or k141_33_38.
- N-Acetyl-D-glucosamine [periplasm] + Phosphoenolpyruvate [cytosol] -> N-Acetyl-D-glucosamine 6-phosphate [cytosol] + Pyruvate [cytosol]. N-Acetyl-D-glucosamine transport via PEP:Pyr PTS  (periplasm), encoded by k141_13_16 or k141_34_87 or (k141_13_16 and k141_34_87).
- Adenine [periplasm] + H+ [periplasm] -> Adenine [cytosol] + H+ [cytosol]. Adenine transport via proton symport (reversible) (periplasm), encoded by k141_33_54 or k141_40_42.
- Adenosine [periplasm] + H+ [periplasm] -> Adenosine [cytosol] + H+ [cytosol]. Adenosine transport in via proton symport (periplasm), no gene assigned.
- 2-Aminoethylphosphonate [periplasm] + ATP [cytosol] + H2O [cytosol] -> 2-Aminoethylphosphonate [cytosol] + ADP [cytosol] + H+ [cytosol] + Phosphate [cytosol]. AEP transport via ABC system periplasm, encoded by k141_34_221 or k141_40_65.
- D-Alanyl-D-alanine [periplasm] + ATP [cytosol] + H2O [cytosol] -> ADP [cytosol] + D-Alanyl-D-alanine [cytosol] + H+ [cytosol] + Phosphate [cytosol]. D-alanyl-D-alanine (DalaDala) transport via ABC system (periplasm), encoded by (k141_37_201 and k141_37_202) or (k141_37_200 and k141_51_103 and k141_51_54) or (k141_37_201 and k141_37_202 and k141_51_103) or (k141_37_200 and k141_37_204 and k141_51_103 and k141_51_54) or (k141_37_201 and k141_51_103 and k141_51_53 and k141_51_54) or (k141_51_101 and k141_51_103 and k141_51_53 and k141_51_54).
- Arbutin [periplasm] + Phosphoenolpyruvate [cytosol] -> Arbutin 6-phosphate [cytosol] + Pyruvate [cytosol]. Arbutin transport via PEP:Pyr PTS (periplasm), encoded by k141_34_87 or (k141_13_16 and k141_34_87).
- L-Aspartate [periplasm] + ATP [cytosol] + H2O [cytosol] -> ADP [cytosol] + L-Aspartate [cytosol] + H+ [cytosol] + Phosphate [cytosol]. L-aspartate transport via ABC system (periplasm) (EC 3.6.3.21), encoded by (k141_22_53 and k141_22_55) or (k141_22_53 and k141_37_160) or (k141_18_52 and k141_22_53 and k141_22_55) or (k141_22_53 and k141_22_55 and k141_37_160).
- L-Aspartate [periplasm] <-> L-Aspartate [cytosol]. L-aspartate uptake via facillitated diffusion, no gene assigned.
- L-Aspartate [periplasm] + Succinate [cytosol] <-> L-Aspartate [cytosol] + Succinate [periplasm]. Succinate:aspartate antiporter (periplasm), encoded by k141_7_41.
- Fumarate [periplasm] + Succinate [cytosol] <-> Fumarate [cytosol] + Succinate [periplasm]. Succinate:fumarate antiporter (periplasm), encoded by k141_7_41.
- L-Malate [periplasm] + Succinate [cytosol] <-> L-Malate [cytosol] + Succinate [periplasm]. Succinate:malate antiporter (periplasm), encoded by k141_7_41.
- Beta-Alanine [periplasm] + H+ [periplasm] -> Beta-Alanine [cytosol] + H+ [cytosol]. Beta-alanine transport in via proton symport (periplasm), encoded by k141_29_124 or k141_34_21.
- ATP [cytosol] + Calcium [periplasm] + H2O [cytosol] -> ADP [cytosol] + Calcium [cytosol] + H+ [cytosol] + Phosphate [cytosol]. Calcium transport via ABC system (periplasm) (EC 3.6.3.8), encoded by k141_14_129 or k141_51_47.
- 1,5-Diaminopentane [cytosol] + H+ [periplasm] + L-Lysine [periplasm] -> 1,5-Diaminopentane [periplasm] + H+ [cytosol] + L-Lysine [cytosol]. Lysine/Cadaverine antiporter (periplasm), no gene assigned.
- Cellobiose [extracellular space] + Phosphoenolpyruvate [cytosol] -> 6-Phospho-beta-D-glucosyl-(1,4)-D-glucose [cytosol] + Pyruvate [cytosol]. Cellobiose transport via PEPPyr PTS, encoded by k141_34_87 or (k141_13_16 and k141_34_87).
- ATP [cytosol] + Cys Gly [periplasm] + H2O [cytosol] -> ADP [cytosol] + Cys Gly [cytosol] + H+ [cytosol] + Phosphate [cytosol]. L-Cysteinylglycine (Cys-Gly) transport via ABC system (periplasm), encoded by (k141_37_200 and k141_51_103 and k141_51_54) or (k141_37_200 and k141_37_204 and k141_51_103 and k141_51_54) or (k141_37_201 and k141_51_103 and k141_51_53 and k141_51_54) or (k141_51_101 and k141_51_103 and k141_51_53 and k141_51_54).
- Citrate [periplasm] + H+ [periplasm] -> Citrate [cytosol] + H+ [cytosol]. Citrate proton symport periplasm, encoded by k141_22_45 or k141_32_18.
- CO2 [periplasm] <-> CO2 [cytosol]. CO2 transporter via diffusion (periplasm), spontaneous (no gene).
- ATP [cytosol] + Crotonobetaine [periplasm] + H2O [cytosol] -> ADP [cytosol] + Crotonobetaine [cytosol] + H+ [cytosol] + Phosphate [cytosol]. Crotonobetaine transport via ABC system (periplasm), encoded by k141_17_32 or k141_34_9.
- Crotonobetaine [periplasm] + H+ [periplasm] <-> Crotonobetaine [cytosol] + H+ [cytosol]. Cronobetaine outward transport (H+ antiport), encoded by k141_22_45.
- ATP [cytosol] + Copper [periplasm] + H2O [cytosol] -> ADP [cytosol] + Copper [cytosol] + H+ [cytosol] + Phosphate [cytosol]. Copper transport via ABC system (periplasm) (EC 3.6.3.4), encoded by k141_34_89 or (k141_37_39 and k141_37_40).
- Cytidine [periplasm] + H+ [periplasm] -> Cytidine [cytosol] + H+ [cytosol]. Cytidine transport in via proton symport (periplasm), no gene assigned.
- Carbon monoxide [periplasm] <-> Carbon monoxide [cytosol]. Co transport via diffusion (periplasm to cytosol), spontaneous (no gene).
- D-Alanine [periplasm] + ATP [cytosol] + H2O [cytosol] -> ADP [cytosol] + D-Alanine [cytosol] + H+ [cytosol] + Phosphate [cytosol]. D-alanine transport via ABC peptide transporter, encoded by k141_32_11 and k141_32_12.
- D-Alanine [periplasm] + H+ [periplasm] -> D-Alanine [cytosol] + H+ [cytosol]. D-alanine transport in via proton symport (periplasm), encoded by k141_34_21.
- H+ [periplasm] + D-Serine [periplasm] -> H+ [cytosol] + D-Serine [cytosol]. D-serine transport in via proton symport (periplasm), encoded by k141_34_21.
- 1-deoxy-D-xylulose [periplasm] + H+ [periplasm] -> 1-deoxy-D-xylulose [cytosol] + H+ [cytosol]. 1-deoxy-d-xyluose transport, no gene assigned.
- Ethanolamine [periplasm] + H+ [periplasm] -> Ethanolamine [cytosol] + H+ [cytosol]. Ethanolamine transport in via proton symport, encoded by k141_37_192.
- Formaldehyde [periplasm] <-> Formaldehyde [cytosol]. Formaldehyde transport via diffusion (periplasm), spontaneous (no gene).
- ATP [cytosol] + Enterochelin [cytosol] + H2O [cytosol] -> ADP [cytosol] + Enterochelin [periplasm] + H+ [cytosol] + Phosphate [cytosol]. Enterochelin transport2 via ABC system periplasm, encoded by k141_34_40.
- D-Fructose [periplasm] + Phosphoenolpyruvate [cytosol] -> D-Fructose 6-phosphate [cytosol] + Pyruvate [cytosol]. Fructose transport via PEP:Pyr PTS (f6p generating) (periplasm), encoded by k141_34_87.
- D-Fructose [periplasm] + Phosphoenolpyruvate [cytosol] -> D-Fructose 1-phosphate [cytosol] + Pyruvate [cytosol]. D-fructose transport via PEP:Pyr PTS (periplasm), encoded by k141_34_87.
- Fumarate [periplasm] + 3 H+ [periplasm] -> Fumarate [cytosol] + 3 H+ [cytosol]. Fumarate transport via proton symport (3 H) (periplasm), encoded by k141_7_41.
- ATP [cytosol] + Sn-Glycero-3-phosphocholine [periplasm] + H2O [cytosol] -> ADP [cytosol] + Sn-Glycero-3-phosphocholine [cytosol] + H+ [cytosol] + Phosphate [cytosol]. Sn-glycerol-3-phosphocholine transport via ABC system (periplasm), encoded by (k141_14_124 and k141_2_6 and k141_34_51) or (k141_14_124 and k141_34_51 and k141_51_121).
- ATP [cytosol] + Sn-Glycero-3-phosphoethanolamine [periplasm] + H2O [cytosol] -> ADP [cytosol] + Sn-Glycero-3-phosphoethanolamine [cytosol] + H+ [cytosol] + Phosphate [cytosol]. Sn-glycerol-3-phosphoethanolamine transport via ABC system (periplasm), encoded by (k141_14_124 and k141_2_6 and k141_34_51) or (k141_14_124 and k141_34_51 and k141_51_121).
- ATP [cytosol] + Glycerophosphoglycerol [periplasm] + H2O [cytosol] -> ADP [cytosol] + Glycerophosphoglycerol [cytosol] + H+ [cytosol] + Phosphate [cytosol]. Sn-glycerol-3-phosphoglycerol transport via ABC system (periplasm), encoded by (k141_14_124 and k141_2_6 and k141_34_51) or (k141_14_124 and k141_34_51 and k141_51_121).
- ATP [cytosol] + Sn-Glycero-3-phospho-1-inositol [periplasm] + H2O [cytosol] -> ADP [cytosol] + Sn-Glycero-3-phospho-1-inositol [cytosol] + H+ [cytosol] + Phosphate [cytosol]. Sn-glycerol-3-phosphoethanolamine transport via ABC system (periplasm), encoded by (k141_14_124 and k141_2_6 and k141_34_51) or (k141_14_124 and k141_34_51 and k141_51_121).
- ATP [cytosol] + Glycerophosphoserine [periplasm] + H2O [cytosol] -> ADP [cytosol] + Glycerophosphoserine [cytosol] + H+ [cytosol] + Phosphate [cytosol]. Sn-glycerol-3-phosphoserine transport via ABC system (periplasm), encoded by (k141_14_124 and k141_2_6 and k141_34_51) or (k141_14_124 and k141_34_51 and k141_51_121).
- ATP [cytosol] + D-Galactose [periplasm] + H2O [cytosol] -> ADP [cytosol] + D-Galactose [cytosol] + H+ [cytosol] + Phosphate [cytosol]. D-galactose transport via ABC system (periplasm) (EC 3.6.3.17), encoded by k141_22_67 or (k141_22_67 and k141_8_46) or (k141_8_46 and k141_8_47) or (k141_22_65 and k141_22_67 and k141_22_68) or (k141_22_65 and k141_22_66 and k141_22_67 and k141_22_68).
- D-Galactose [periplasm] + H+ [periplasm] -> D-Galactose [cytosol] + H+ [cytosol]. D-galactose transport in via proton symport (periplasm), encoded by k141_13_17.
- ATP [cytosol] + D-Glucose [periplasm] + H2O [cytosol] -> ADP [cytosol] + D-Glucose [cytosol] + H+ [cytosol] + Phosphate [cytosol]. D-glucose transport via ABC system (periplasm) (EC 3.6.3.17), encoded by k141_22_67 or (k141_14_124 and k141_17_12) or (k141_22_67 and k141_8_46) or (k141_8_46 and k141_8_47).
- D-Glucose [periplasm] + Phosphoenolpyruvate [cytosol] -> D-Glucose 6-phosphate [cytosol] + Pyruvate [cytosol]. D-glucose transport via PEP:Pyr PTS (periplasm), encoded by k141_34_87.
- D-Glucose [periplasm] + H+ [periplasm] -> D-Glucose [cytosol] + H+ [cytosol]. D-glucose transport in via proton symport (periplasm), encoded by k141_13_17.
- Glutarate [periplasm] + H+ [periplasm] -> Glutarate [cytosol] + H+ [cytosol]. Glutarate reversible transport via symport  periplasm, encoded by k141_22_45.
- ATP [cytosol] + L-Glutamate [periplasm] + H2O [cytosol] -> ADP [cytosol] + L-Glutamate [cytosol] + H+ [cytosol] + Phosphate [cytosol]. L-glutamate transport via ABC system (periplasm) (EC 3.6.3.21), encoded by (k141_22_53 and k141_22_55) or (k141_22_53 and k141_37_160) or (k141_18_52 and k141_22_53 and k141_22_55) or (k141_22_53 and k141_22_55 and k141_37_160).
- ATP [cytosol] + Glycerol 3-phosphate [periplasm] + H2O [cytosol] -> ADP [cytosol] + Glycerol 3-phosphate [cytosol] + H+ [cytosol] + Phosphate [cytosol]. Sn-Glycerol 3-phosphate transport via ABC system (periplasm) (EC 3.6.3.20), encoded by (k141_14_124 and k141_2_6 and k141_34_51) or (k141_14_124 and k141_34_51 and k141_51_121).
- Glycerol [cytosol] <-> Glycerol [periplasm]. Glycerol transport via channel (periplasm), encoded by k141_34_88 (can also be spontaneous).
- Guanosine [periplasm] + H+ [periplasm] -> Guanosine [cytosol] + H+ [cytosol]. Guanosine transport in via proton symport (periplasm), no gene assigned.
- Guanine [periplasm] + H+ [periplasm] -> Guanine [cytosol] + H+ [cytosol]. Guanine transport in via proton symport (periplasm), encoded by k141_33_54 or k141_40_42.
- Guanine [periplasm] <-> Guanine [cytosol]. Guanine transport via diffusion (periplasm), encoded by k141_32_30 or k141_33_54.
- H2O [periplasm] <-> H2O [cytosol]. H2O transport via diffusion (periplasm), encoded by k141_29_100 or k141_34_88 (can also be spontaneous).
- Mercury charged 2 [periplasm] -> Mercury charged 2 [cytosol]. Mercury  Hg2  transport via diffusion  periplasm to cytoplasm, no gene assigned.
- ATP [cytosol] + H2O [cytosol] + L-Histidine [periplasm] -> ADP [cytosol] + H+ [cytosol] + L-Histidine [cytosol] + Phosphate [cytosol]. L-histidine transport via ABC system (periplasm) (EC 3.6.3.21), encoded by k141_37_160 or (k141_20_4 and k141_37_160) or (k141_18_52 and k141_22_53 and k141_22_55) or (k141_20_4 and k141_22_54 and k141_37_160) or (k141_32_10 and k141_32_11 and k141_32_12 and k141_32_14 and k141_32_9).
- H+ [periplasm] + L-Histidine [periplasm] -> H+ [cytosol] + L-Histidine [cytosol]. L-histidine reversible transport via proton symport (periplasm), encoded by k141_34_17.
- H+ [periplasm] + L-Homoserine [cytosol] -> H+ [cytosol] + L-Homoserine [periplasm]. L-homoserineserine efflux via proton symport, encoded by k141_33_34.
- H+ [periplasm] + Hypoxanthine [periplasm] -> H+ [cytosol] + Hypoxanthine [cytosol]. Hypoxanthine transport in via proton symport (periplasm), encoded by k141_33_54.
- Hypoxanthine [periplasm] <-> Hypoxanthine [cytosol]. Hypoxanthine transport (periplasm), encoded by k141_33_54.
- ATP [cytosol] + H2O [cytosol] + L-Lysine [periplasm] -> ADP [cytosol] + H+ [cytosol] + L-Lysine [cytosol] + Phosphate [cytosol]. L-lysine transport via ABC system (periplasm) (EC 3.6.3.21), encoded by k141_37_160 or (k141_18_53 and k141_20_4) or (k141_18_53 and k141_22_53) or (k141_20_4 and k141_37_160) or (k141_20_4 and k141_20_5 and k141_37_160) or (k141_18_50 and k141_18_53 and k141_20_4 and k141_22_56).
- H+ [periplasm] + L-Lysine [periplasm] -> H+ [cytosol] + L-Lysine [cytosol]. L-lysine transport in via proton symport (periplasm), encoded by k141_29_163.
- ATP [cytosol] + H2O [cytosol] + Maltohexaose [periplasm] -> ADP [cytosol] + H+ [cytosol] + Maltohexaose [cytosol] + Phosphate [cytosol]. Maltohexaose transport via ABC system (periplasm), encoded by (k141_14_124 and k141_34_9) or (k141_14_124 and k141_34_51 and k141_34_9).
- ATP [cytosol] + H2O [cytosol] + Maltose [periplasm] -> ADP [cytosol] + H+ [cytosol] + Maltose [cytosol] + Phosphate [cytosol]. Maltose transport via ABC system (periplasm) (EC 3.6.3.19), encoded by (k141_14_124 and k141_34_9) or (k141_14_124 and k141_34_51 and k141_34_9).
- Maltose [periplasm] + Phosphoenolpyruvate [cytosol] -> Maltose 6'-phosphate [cytosol] + Pyruvate [cytosol]. Maltose transport via PEP:Pyr PTS (periplasm), encoded by k141_34_87.
- H+ [periplasm] + Melibiose [periplasm] -> H+ [cytosol] + Melibiose [cytosol]. Melibiose transport in via symport (periplasm), encoded by k141_18_23.
- Methanol [periplasm] <-> Methanol [cytosol]. Methanol reversible transport via diffusion (periplasm), spontaneous (no gene).
- ATP [cytosol] + H2O [cytosol] + D-Methionine [periplasm] -> ADP [cytosol] + H+ [cytosol] + D-Methionine [cytosol] + Phosphate [cytosol]. D-methionine transport via ABC system (periplasm), encoded by (k141_46_7 and k141_46_8) or (k141_46_8 and k141_46_9).
- H+ [periplasm] + S-Methyl-L-methionine [periplasm] -> H+ [cytosol] + S-Methyl-L-methionine [cytosol]. S-methylmethionine permease (periplasm), encoded by k141_29_163.
- Potassium [cytosol] + Ammonium [periplasm] -> Potassium [periplasm] + Ammonium [cytosol]. Ammonium transport out via K+ antiport (periplasm), encoded by k141_30_11.
- ATP [cytosol] + H2O [cytosol] + Ornithine [periplasm] -> ADP [cytosol] + H+ [cytosol] + Ornithine [cytosol] + Phosphate [cytosol]. Ornithine transport via ABC system (periplasm) (EC 3.6.3.21), encoded by k141_37_160 or (k141_20_4 and k141_37_160) or (k141_20_4 and k141_20_5 and k141_37_160) or (k141_18_50 and k141_18_53 and k141_20_4 and k141_22_56).
- ATP [cytosol] + H2O [cytosol] + 1,2-didodecanoyl-sn-glycerol 3-phosphate [cytosol] -> ADP [cytosol] + H+ [cytosol] + 1,2-didodecanoyl-sn-glycerol 3-phosphate [periplasm] + Phosphate [cytosol]. Phosphatidate transport via ABC system (n-C12:0, periplasm), encoded by k141_34_41.
- ATP [cytosol] + H2O [cytosol] + 1,2-ditetradecanoyl-sn-glycerol 3-phosphate [cytosol] -> ADP [cytosol] + H+ [cytosol] + 1,2-ditetradecanoyl-sn-glycerol 3-phosphate [periplasm] + Phosphate [cytosol]. Phosphatidate transport via ABC system (n-C14:0, periplasm), encoded by k141_34_41.
- ATP [cytosol] + H2O [cytosol] + 1,2-ditetradec-7-enoyl-sn-glycerol 3-phosphate [cytosol] -> ADP [cytosol] + H+ [cytosol] + 1,2-ditetradec-7-enoyl-sn-glycerol 3-phosphate [periplasm] + Phosphate [cytosol]. Phosphatidate transport via ABC system (n-C14:1, periplasm), encoded by k141_34_41.
- ATP [cytosol] + H2O [cytosol] + 1,2-dihexadecanoyl-sn-glycerol 3-phosphate [cytosol] -> ADP [cytosol] + H+ [cytosol] + 1,2-dihexadecanoyl-sn-glycerol 3-phosphate [periplasm] + Phosphate [cytosol]. Phosphatidate transport via ABC system (n-C16:0, periplasm), encoded by k141_34_41.
- ATP [cytosol] + H2O [cytosol] + 1,2-dihexadec-9-enoyl-sn-glycerol 3-phosphate [cytosol] -> ADP [cytosol] + H+ [cytosol] + 1,2-dihexadec-9-enoyl-sn-glycerol 3-phosphate [periplasm] + Phosphate [cytosol]. Phosphatidate transport via ABC system (n-C16:1, periplasm), encoded by k141_34_41.
- ATP [cytosol] + H2O [cytosol] + 1,2-dioctadecanoyl-sn-glycerol 3-phosphate [cytosol] -> ADP [cytosol] + H+ [cytosol] + 1,2-dioctadecanoyl-sn-glycerol 3-phosphate [periplasm] + Phosphate [cytosol]. Phosphatidate transport via ABC system (n-C18:0, periplasm), encoded by k141_34_41.
- ATP [cytosol] + H2O [cytosol] + 1,2-dioctadec-11-enoyl-sn-glycerol 3-phosphate [cytosol] -> ADP [cytosol] + H+ [cytosol] + 1,2-dioctadec-11-enoyl-sn-glycerol 3-phosphate [periplasm] + Phosphate [cytosol]. Phosphatidate transport via ABC system (n-C18:1, periplasm), encoded by k141_34_41.

Subsystem: Transport, Inner Membrane